Cofactor and Prosthetic Group Biosynthesis in an organism or community that the file does not name
Subsystem of HalomonasProkkamodelV1 (EnuhBlaise/Halomonas-elongata-Genome-Scale-Model), a genome-scale metabolic model of an organism or community that the file does not name. It holds 132 reactions and 136 genes.
The model file names no subsystems; reactions are grouped by the subsystem or pathway that their identifiers have in BiGG, VMH, KEGG or MetaCyc, so a group may be only a fragment of its pathway.

1. 4-amino-4-deoxychorismate synthase (ADCS), EC 2.6.1.85
   Chorismate + L-Glutamine => 4-amino-4-deoxychorismate + L-Glutamate  (cytosol)
   Genes: JKPJFFLP_03979

2. 4-aminobenzoate synthase (ADCL), EC 4.1.3.38
   4-amino-4-deoxychorismate => 4-Aminobenzoate + H+ + Pyruvate  (cytosol)
   Genes: JKPJFFLP_00182

3. Dihydropteroate synthase (DHPS2), EC 2.5.1.15
   4-Aminobenzoate + 6-hydroxymethyl-dihydropterin pyrophosphate => Dihydropteroate + Diphosphate  (cytosol)
   Genes: JKPJFFLP_05474

4. Dihydrofolate synthase (DHFS), EC 6.3.2.17
   ATP + Dihydropteroate + L-Glutamate => ADP + 7,8-Dihydrofolate + H+ + Phosphate  (cytosol)
   Genes: JKPJFFLP_00448

5. Dihydrofolate reductase (DHFR), EC 1.5.1.3
   7,8-Dihydrofolate + H+ + NADPH <=> NADP+ + 5,6,7,8-Tetrahydrofolate  (cytosol)
   Genes: JKPJFFLP_01225

6. 1-deoxy-D-xylulose 5-phosphate synthase (DXPS), EC 2.2.1.7
   Glyceraldehyde 3-phosphate + H+ + Pyruvate => CO2 + 1-deoxy-D-xylulose 5-phosphate  (cytosol)
   Genes: JKPJFFLP_00510

7. 1-deoxy-D-xylulose reductoisomerase (DXPRIi), EC 1.1.1.267
   1-deoxy-D-xylulose 5-phosphate + H+ + NADPH => 2-C-methyl-D-erythritol 4-phosphate + NADP+  (cytosol)
   Genes: JKPJFFLP_01768

8. 2-C-methyl-D-erythritol 4-phosphate cytidylyltransferase (MEPCT), EC 2.7.7.60
   2-C-methyl-D-erythritol 4-phosphate + CTP + H+ => 4-(cytidine 5'-diphospho)-2-C-methyl-D-erythritol + Diphosphate  (cytosol)
   Genes: JKPJFFLP_03098

9. 4-(cytidine 5'-diphospho)-2-C-methyl-D-erythritol kinase (CDPMEK), EC 2.7.1.148
   4-(cytidine 5'-diphospho)-2-C-methyl-D-erythritol + ATP => 2-phospho-4-(cytidine 5'-diphospho)-2-C-methyl-D-erythritol + ADP + H+  (cytosol)
   Genes: JKPJFFLP_03373

10. 2-C-methyl-D-erythritol 2,4-cyclodiphosphate synthase (MECDPS), EC 4.6.1.12
   2-phospho-4-(cytidine 5'-diphospho)-2-C-methyl-D-erythritol => 2-C-methyl-D-erythritol 2,4-cyclodiphosphate + CMP  (cytosol)
   Genes: JKPJFFLP_03097

11. 2C-methyl-D-erythritol 2,4 cyclodiphosphate dehydratase (MECDPDH2)
   2-C-methyl-D-erythritol 2,4-cyclodiphosphate + NADH => 1-hydroxy-2-methyl-2-(E)-butenyl 4-diphosphate + H2O + NAD+  (cytosol)
   Genes: JKPJFFLP_00975

12. 1-hydroxy-2-methyl-2-(E)-butenyl 4-diphosphate reductase (dmpp) (DMPPS), EC 1.17.1.2
   H+ + 1-hydroxy-2-methyl-2-(E)-butenyl 4-diphosphate + NADH => Dimethylallyl diphosphate + H2O + NAD+  (cytosol)
   Genes: JKPJFFLP_00636 or JKPJFFLP_03113

13. Dimethylallyltranstransferase (DMATT), EC 2.5.1.1
   Dimethylallyl diphosphate + Isopentenyl diphosphate => Geranyl diphosphate + Diphosphate  (cytosol)
   Genes: JKPJFFLP_00508

14. Geranyltranstransferase (GRTT), EC 2.5.1.10
   Geranyl diphosphate + Isopentenyl diphosphate => Farnesyl diphosphate + Diphosphate  (cytosol)
   Genes: JKPJFFLP_00508

15. Heme O synthase (HEMEOS), EC 2.5.1.-
   Farnesyl diphosphate + H2O + Protoheme => Heme O + Diphosphate  (cytosol)
   Genes: JKPJFFLP_02371

16. Octaprenyl pyrophosphate synthase (OCTDPS), EC 2.5.1.90
   Farnesyl diphosphate + 5 Isopentenyl diphosphate => All-trans-Octaprenyl diphosphate + 5 Diphosphate  (cytosol)

17. 1,4-dihydroxy-2-naphthoate octaprenyltransferase (DHNAOT)
   1,4-Dihydroxy-2-naphthoate + All-trans-Octaprenyl diphosphate => 2-Demethylmenaquinone 8 + CO2 + H+ + Diphosphate  (cytosol)

18. S-adenosylmethione:2-demethylmenaquinone methyltransferase (AMMQT8_2)
   2-Demethylmenaquinone 8 + S-Adenosyl-L-methionine => S-Adenosyl-L-homocysteine + H+ + Menaquinone 8  (cytosol)
   Genes: JKPJFFLP_01223 or JKPJFFLP_03949 or JKPJFFLP_04328

19. L-aspartate oxidase (ASPO4)
   L-Aspartate + Menaquinone 8 => H+ + Iminoaspartate + Menaquinol 8  (cytosol)
   Genes: JKPJFFLP_04231

20. Quinolinate synthase (QULNS), EC 2.5.1.72
   Dihydroxyacetone phosphate + Iminoaspartate => 2 H2O + Phosphate + Quinolinate  (cytosol)
   Genes: JKPJFFLP_04232

21. Nicotinate-nucleotide diphosphorylase (carboxylating) (NNDPR), EC 2.4.2.19
   2 H+ + 5-Phospho-alpha-D-ribose 1-diphosphate + Quinolinate => CO2 + Nicotinate D-ribonucleotide + Diphosphate  (cytosol)
   Genes: JKPJFFLP_04230

22. Hydroxybenzoate octaprenyltransferase (HBZOPT), EC 2.5.1.39
   4-Hydroxybenzoate + All-trans-Octaprenyl diphosphate => 3-Octaprenyl-4-hydroxybenzoate + Diphosphate  (cytosol)

23. Octaprenyl-hydroxybenzoate decarboxylase (OPHBDC), EC 4.1.1.98
   3-Octaprenyl-4-hydroxybenzoate + H+ => 2-Octaprenylphenol + CO2  (cytosol)
   Genes: JKPJFFLP_05531

24. 2-Octaprenylphenol hydroxylase (OPHHX)
   2-Octaprenylphenol + 0.5 O2 => 2-Octaprenyl-6-hydroxyphenol  (cytosol)
   Genes: JKPJFFLP_00146

25. Undecaprenyl diphosphate synthase (UDCPDPS), EC 2.5.1, 2.5.1.31, 2.5.1.
   Farnesyl diphosphate + 8 Isopentenyl diphosphate => 8 Diphosphate + Undecaprenyl diphosphate  (cytosol)
   Genes: JKPJFFLP_01766

26. Isopentenyl-diphosphate D-isomerase (IPDDI), EC 5.3.3.2
   Isopentenyl diphosphate <=> Dimethylallyl diphosphate  (cytosol)
   Genes: JKPJFFLP_05637

27. 1-hydroxy-2-methyl-2-(E)-butenyl 4-diphosphate reductase (ipdp) (IPDPS), EC 1.17.1.2
   H+ + 1-hydroxy-2-methyl-2-(E)-butenyl 4-diphosphate + NADH => H2O + Isopentenyl diphosphate + NAD+  (cytosol)
   Genes: JKPJFFLP_00636 or JKPJFFLP_03113

28. Pyridoxine 5'-phosphate synthase (PDX5PS)
   1-deoxy-D-xylulose 5-phosphate + NAD+ + O-Phospho-4-hydroxy-L-threonine => CO2 + H+ + 2 H2O + NADH + Pyridoxine 5'-phosphate + Phosphate  (cytosol)
   Genes: JKPJFFLP_01944 or JKPJFFLP_05256

29. Pyridoxine 5'-phosphate oxidase (PDX5POi), EC 1.4.3.5
   O2 + Pyridoxine 5'-phosphate => Hydrogen peroxide + Pyridoxal 5'-phosphate  (cytosol)
   Genes: JKPJFFLP_03447

30. Alanine transaminase (ALATA_L2)
   L-Alanine + Pyridoxal 5'-phosphate => Pyridoxamine 5'-phosphate + Pyruvate  (cytosol)

31. Pyridoxamine 5'-phosphate oxidase (PYAM5PO), EC 1.4.3.5
   H2O + O2 + Pyridoxamine 5'-phosphate => Hydrogen peroxide + Ammonium + Pyridoxal 5'-phosphate  (cytosol)
   Genes: JKPJFFLP_03447

32. Pyridoxal 5-phosphate phosphatase (PYDXPP), EC 3.1.3.74
   H2O + Pyridoxal 5'-phosphate => Phosphate + Pyridoxal  (cytosol)
   Genes: JKPJFFLP_03514 or JKPJFFLP_04075

33. Pyridoxal kinase (PYDXK), EC 2.7.1.35
   ATP + Pyridoxal => ADP + H+ + Pyridoxal 5'-phosphate  (cytosol)

34. Pyridoxine 5-phosphate phosphatase (PDXPP), EC 3.1.3.74
   H2O + Pyridoxine 5'-phosphate => Phosphate + Pyridoxine  (cytosol)
   Genes: JKPJFFLP_04075

35. Thiazole phosphate synthesis (THZPSN)
   ATP + L-Cysteine + 1-deoxy-D-xylulose 5-phosphate + L-Tyrosine => 4-Methyl-5-(2-phosphoethyl)-thiazole + L-Alanine + AMP + CO2 + H+ + H2O + Diphosphate + 4-Hydroxy-benzyl alcohol  (cytosol)
   Genes: JKPJFFLP_03722 or JKPJFFLP_04233 or JKPJFFLP_05085 or (JKPJFFLP_01439 and JKPJFFLP_03726)

36. Thiamine-phosphate diphosphorylase (TMPPP), EC 2.5.1.3
   2-Methyl-4-amino-5-hydroxymethylpyrimidine diphosphate + 4-Methyl-5-(2-phosphoethyl)-thiazole + H+ => Diphosphate + Thiamin monophosphate  (cytosol)
   Genes: JKPJFFLP_03264 or JKPJFFLP_03266 or JKPJFFLP_03729

37. Thiamine-phosphate kinase (TMPK), EC 2.7.4.16
   ATP + Thiamin monophosphate => ADP + Thiamine diphosphate  (cytosol)
   Genes: JKPJFFLP_03436

38. Thiamin pyrophosphatase (TDP), EC 3.6.1.15
   H2O + Thiamine diphosphate => H+ + Phosphate + Thiamin monophosphate  (cytosol)
   Genes: JKPJFFLP_03217

39. Thiazole phosphate synthesis (THZPSN3)
   ATP + Dehydroglycine + 1-deoxy-D-xylulose 5-phosphate + H+ + IscS with bound sulfur + NADPH => 4-Methyl-5-(2-phosphoethyl)-thiazole + AMP + CO2 + 2 H2O + IscS sulfur acceptor protein + NADP+ + Diphosphate  (cytosol)
   Genes: JKPJFFLP_04233 or (JKPJFFLP_00955 and JKPJFFLP_03729 and JKPJFFLP_04233) or (JKPJFFLP_03726 and JKPJFFLP_03729 and JKPJFFLP_04233) or (JKPJFFLP_00955 and JKPJFFLP_03723 and JKPJFFLP_03729 and JKPJFFLP_04233) or (JKPJFFLP_03723 and JKPJFFLP_03726 and JKPJFFLP_03729 and JKPJFFLP_04233)

40. ISC Cysteine desulfuration (ICYSDS)
   L-Cysteine + IscS sulfur acceptor protein => L-Alanine + IscS with bound sulfur  (cytosol)
   Genes: JKPJFFLP_04233

41. ISC [2Fe-2S] regeneration (I2FE2SR)
   [2Fe-1S] desulfurated iron-sulfur cluster + IscS with bound sulfur + IscU scaffold protein => 4 H+ + IscS sulfur acceptor protein + IscU with bound [2Fe-2S] cluster  (cytosol)
   Genes: JKPJFFLP_04233 or (JKPJFFLP_03138 and JKPJFFLP_04233)

42. ISC [2Fe-2S] Synthesis II (I2FE2SS2)
   FADH2 + 2 Fe2+ + 2 IscS with bound sulfur + IscU with bound [2Fe-2S] cluster => FAD + 6 H+ + 2 IscS sulfur acceptor protein + IscU with two bound [2Fe-2S] clusters  (cytosol)
   Genes: JKPJFFLP_04233 or (JKPJFFLP_03138 and JKPJFFLP_04233)

43. ISC [4Fe-4S] Reduction (I4FE4SR)
   FADH2 + 2 H+ + IscU with two bound [2Fe-2S] clusters => FAD + IscU with bound [4Fe-4S] cluster  (cytosol)
   Genes: JKPJFFLP_03138 or JKPJFFLP_04233

44. ISC [4Fe-4S] Transfer (I4FE4ST)
   4 H+ + IscU with bound [4Fe-4S] cluster => [4Fe-4S] iron-sulfur cluster + IscU scaffold protein  (cytosol)
   Genes: JKPJFFLP_04233 or (JKPJFFLP_02404 and JKPJFFLP_03138)

45. Iron-sulfur cluster damage (peroxide, spontaneous) (FESD1s)
   2 [4Fe-4S] iron-sulfur cluster + 2 H+ + Hydrogen peroxide => 2 [3Fe-4S] damaged iron-sulfur cluster + 2 Fe3+ + 2 H2O  (cytosol)
   Genes: none (spontaneous)

46. Iron-sulfur cluster repair (FESR)
   [3Fe-4S] damaged iron-sulfur cluster + Fe2+ => [4Fe-4S] iron-sulfur cluster  (cytosol)
   Genes: JKPJFFLP_00096 or JKPJFFLP_04537

47. Lipoate synthase (LIPOS)
   [4Fe-4S] iron-sulfur cluster + 2 S-Adenosyl-L-methionine + H+ + NAD+ + Octanoate (protein bound) => [2Fe-2S] iron-sulfur cluster + 2 5'-Deoxyadenosine + 2 Fe2+ + Lipoate (protein bound) + 2 L-Methionine + NADH  (cytosol)
   Genes: JKPJFFLP_00566

48. Biotin synthase (BTS5)
   [2Fe-2S] iron-sulfur cluster + S-Adenosyl-L-methionine + Dethiobiotin => [2Fe-1S] desulfurated iron-sulfur cluster + Biotin + 5'-Deoxyadenosine + H+ + L-Methionine  (cytosol)

49. SUF [2Fe-2S] regeneration (S2FE2SR)
   [2Fe-1S] desulfurated iron-sulfur cluster + ATP + H2O + SufBCD scaffold complex + SufSE with bound sulfur => ADP + 5 H+ + Phosphate + SufBCD with bound [2Fe-2S] cluster + SufSE sulfur acceptor complex  (cytosol)
   Genes: JKPJFFLP_03141 or (JKPJFFLP_03137 and JKPJFFLP_03141) or (JKPJFFLP_03139 and JKPJFFLP_03141) or (JKPJFFLP_03137 and JKPJFFLP_03139 and JKPJFFLP_03141)

50. SUF [2Fe-2S] Synthesis II (S2FE2SS2)
   ATP + FADH2 + 2 Fe2+ + H2O + SufBCD with bound [2Fe-2S] cluster + 2 SufSE with bound sulfur => ADP + FAD + 7 H+ + Phosphate + SufBCD with two bound [2Fe-2S] clusters + 2 SufSE sulfur acceptor complex  (cytosol)
   Genes: JKPJFFLP_03141 or (JKPJFFLP_03137 and JKPJFFLP_03141) or (JKPJFFLP_03139 and JKPJFFLP_03141) or (JKPJFFLP_03137 and JKPJFFLP_03139 and JKPJFFLP_03141)

51. SUF [4Fe-4S] Reduction (S4FE4SR)
   FADH2 + 2 H+ + SufBCD with two bound [2Fe-2S] clusters => FAD + SufBCD with bound [4Fe-4S] cluster  (cytosol)
   Genes: JKPJFFLP_03141 or (JKPJFFLP_03137 and JKPJFFLP_03141)

52. SUF [4Fe-4S] Transfer (S4FE4ST)
   4 H+ + SufBCD with bound [4Fe-4S] cluster => [4Fe-4S] iron-sulfur cluster + SufBCD scaffold complex  (cytosol)
   Genes: JKPJFFLP_03137 and JKPJFFLP_03141

53. SUF Cysteine desulfuration (SCYSDS)
   L-Cysteine + SufSE sulfur acceptor complex => L-Alanine + SufSE with bound sulfur  (cytosol)
   Genes: JKPJFFLP_03139

54. SUF [2Fe-2S] Transfer (S2FE2ST)
   4 H+ + SufBCD with bound [2Fe-2S] cluster => [2Fe-2S] iron-sulfur cluster + SufBCD scaffold complex  (cytosol)
   Genes: JKPJFFLP_03137 and JKPJFFLP_03141

55. Biotin synthase (BTS3r), EC 2.8.1.6
   Dethiobiotin + 2 Sulfur <=> Biotin + Hydrogen sulfide  (cytosol)

56. 5'-deoxyadenosine nuclosidase (5DOAN)
   5'-Deoxyadenosine + H2O => 5'-deoxyribose + Adenine  (cytosol)

57. Ferrochelatase (FCLT), EC 4.99.1.1
   Fe2+ + Protoporphyrin => 2 H+ + Protoheme  (cytosol)

58. Sirohydrochlorin ferrochelatase (SHCHF), EC 4.99.1.4
   Fe2+ + Sirohydrochlorin => 3 H+ + Siroheme  (cytosol)
   Genes: JKPJFFLP_03732 or JKPJFFLP_04554

59. ISC [2Fe-2S] Transfer (I2FE2ST)
   4 H+ + IscU with bound [2Fe-2S] cluster => [2Fe-2S] iron-sulfur cluster + IscU scaffold protein  (cytosol)
   Genes: JKPJFFLP_04233 or (JKPJFFLP_02404 and JKPJFFLP_03138)

60. MoaD sulfuration (nadh, assumed) (MOADSUx)
   IscS with bound sulfur + MoaD Protein with bound AMP + NADH => AMP + IscS sulfur acceptor protein + MoaD Protein with thiocarboxylate + NAD+  (cytosol)
   Genes: JKPJFFLP_04233

61. Molybdopterin synthase (MPTS)
   Cyclic pyranopterin monophosphate + Cu2+ + 2 MoaD Protein with thiocarboxylate => 5 H+ + 2 MoaD Protein with carboxylate + Molybdopterin  (cytosol)

62. Molybdopterin synthase sulfurylase (MPTSS)
   ATP + H+ + MoaD Protein with carboxylate => MoaD Protein with bound AMP + Diphosphate  (cytosol)
   Genes: JKPJFFLP_05085

63. Molybdopterin adenylyltransferase (MPTAT), EC 2.7.7.75
   ATP + H+ + Molybdopterin => Adenylated molybdopterin + Diphosphate  (cytosol)
   Genes: JKPJFFLP_03490

64. Bis-molybdenum cofactor synthase (BMOCOS)
   Molybdenum cofactor + Adenylated molybdopterin => AMP + Bis-molybdenum cofactor + Cu2+  (cytosol)
   Genes: JKPJFFLP_02833

65. Bis-molybdopterin guanine dinucleotide synthase (single GDP) (BMOGDS1)
   Bis-molybdenum cofactor + GTP + H+ => Bis-molybdopterin mono-guanine dinucleotide + Diphosphate  (cytosol)
   Genes: JKPJFFLP_02351 or JKPJFFLP_03423 or JKPJFFLP_03425 or (JKPJFFLP_02351 and JKPJFFLP_03423)

66. Bis-molybdopterin guanine dinucleotide synthase (BMOGDS2)
   Bis-molybdopterin mono-guanine dinucleotide + GTP + H+ => Bis-molybdopterin guanine dinucleotide + Diphosphate  (cytosol)
   Genes: JKPJFFLP_02351 or JKPJFFLP_03423 or JKPJFFLP_03425 or (JKPJFFLP_02351 and JKPJFFLP_03423)

67. Molybdenum cofactor synthase (MOCOS)
   2 H+ + Molybdate + Adenylated molybdopterin => AMP + Cu2+ + H2O + Molybdenum cofactor  (cytosol)
   Genes: JKPJFFLP_02833

68. Glutamyl-tRNA synthetase (GLUTRS), EC 6.1.1.24
   ATP + L-Glutamate + TRNA (Glu) => AMP + L-Glutamyl-tRNA(Glu) + Diphosphate  (cytosol)
   Genes: JKPJFFLP_00398 or JKPJFFLP_01913 or JKPJFFLP_03096

69. Glutamyl-tRNA reductase (GLUTRR), EC 1.2.1.70
   L-Glutamyl-tRNA(Glu) + H+ + NADPH => L-Glutamate 1-semialdehyde + NADP+ + TRNA (Glu)  (cytosol)
   Genes: JKPJFFLP_00438

70. Glutamate-1-semialdehyde aminotransferase (G1SAT), EC 5.4.3.8
   L-Glutamate 1-semialdehyde <=> 5-Amino-4-oxopentanoate  (cytosol)
   Genes: JKPJFFLP_00164 or JKPJFFLP_00443 or JKPJFFLP_04457

71. Porphobilinogen synthase (PPBNGS), EC 4.2.1.24
   2 5-Amino-4-oxopentanoate => H+ + 2 H2O + Porphobilinogen  (cytosol)
   Genes: JKPJFFLP_00442

72. Hydroxymethylbilane synthase (HMBS), EC 4.3.1.8
   H2O + 4 Porphobilinogen => Hydroxymethylbilane + 4 Ammonium  (cytosol)
   Genes: JKPJFFLP_00440

73. Uroporphyrinogen-III synthase (UPP3S), EC 4.2.1.75
   Hydroxymethylbilane => H2O + Uroporphyrinogen III  (cytosol)
   Genes: JKPJFFLP_00441 or JKPJFFLP_02567

74. Uroporphyrinogen methyltransferase (UPP3MT), EC 2.1.1.107
   2 S-Adenosyl-L-methionine + Uroporphyrinogen III => 2 S-Adenosyl-L-homocysteine + Dihydrosirohydrochlorin + H+  (cytosol)
   Genes: JKPJFFLP_02567 or JKPJFFLP_03732 or JKPJFFLP_04554

75. Sirohydrochlorin dehydrogenase (NAD) (SHCHD2), EC 1.3.1.76
   Dihydrosirohydrochlorin + NAD+ => H+ + NADH + Sirohydrochlorin  (cytosol)
   Genes: JKPJFFLP_03732 or JKPJFFLP_04554

76. Uroporphyrinogen decarboxylase (uroporphyrinogen III) (UPPDC1), EC 4.1.1.37
   4 H+ + Uroporphyrinogen III => 4 CO2 + Coproporphyrinogen III  (cytosol)
   Genes: JKPJFFLP_02854

77. Coproporphyrinogen oxidase (O2 required) (CPPPGO), EC 1.3.3.3
   Coproporphyrinogen III + 2 H+ + O2 => 2 CO2 + 2 H2O + Protoporphyrinogen IX  (cytosol)
   Genes: JKPJFFLP_00206 or JKPJFFLP_02906

78. Protoporphyrinogen oxidase (aerobic) (PPPGO), EC 1.3.3.4
   1.5 O2 + Protoporphyrinogen IX => 3 H2O + Protoporphyrin  (cytosol)
   Genes: JKPJFFLP_02660 or JKPJFFLP_02856

79. O-Phospho-4-hydroxy-L-threonine:2-oxoglutarate aminotransferase (OHPBAT), EC 2.6.1.52
   L-Glutamate + 2-Oxo-3-hydroxy-4-phosphobutanoate <=> 2-Oxoglutarate + O-Phospho-4-hydroxy-L-threonine  (cytosol)
   Genes: JKPJFFLP_01463

80. S-adenosylmethione:2-demthylmenaquinole methyltransferase (menaquinone 8) (AMMQLT8), EC 2.1.1.163
   2-Demethylmenaquinol 8 + S-Adenosyl-L-methionine => S-Adenosyl-L-homocysteine + H+ + Menaquinol 8  (cytosol)
   Genes: JKPJFFLP_01223 or JKPJFFLP_03236 or JKPJFFLP_03949 or JKPJFFLP_05350

81. Aspartate 1-decarboxylase (ASP1DC), EC 4.1.1.15
   L-Aspartate + H+ => Beta-Alanine + CO2  (cytosol)
   Genes: JKPJFFLP_04881

82. Pantothenate synthase (PANTS), EC 6.3.2.1
   Beta-Alanine + ATP + (R)-Pantoate => AMP + H+ + (R)-Pantothenate + Diphosphate  (cytosol)
   Genes: JKPJFFLP_00633 or JKPJFFLP_03471

83. Pantothenate kinase (PNTK), EC 2.7.1.33
   ATP + (R)-Pantothenate => D-4'-Phosphopantothenate + ADP + H+  (cytosol)
   Genes: JKPJFFLP_03555 or JKPJFFLP_05404 or JKPJFFLP_05476

84. Phosphopantothenate-cysteine ligase (PPNCL2), EC 6.3.2.5
   D-4'-Phosphopantothenate + CTP + L-Cysteine => N-((R)-4-Phosphopantothenoyl)-L-cysteine + CMP + H+ + Diphosphate  (cytosol)
   Genes: JKPJFFLP_01368 or JKPJFFLP_02709

85. Phosphopantothenoylcysteine decarboxylase (PPCDC), EC 4.1.1.36
   N-((R)-4-Phosphopantothenoyl)-L-cysteine + H+ => CO2 + Pantetheine 4'-phosphate  (cytosol)
   Genes: JKPJFFLP_01368 or JKPJFFLP_02709

86. Pantetheine-phosphate adenylyltransferase (PTPATi), EC 2.7.7.3
   ATP + H+ + Pantetheine 4'-phosphate => Dephospho-CoA + Diphosphate  (cytosol)
   Genes: JKPJFFLP_01347

87. Dephospho-CoA kinase (DPCOAK), EC 2.7.1.24
   ATP + Dephospho-CoA => ADP + CoA + H+  (cytosol)
   Genes: JKPJFFLP_03288

88. L-aspartate oxidase (ASPO3)
   L-Aspartate + Ubiquinone-8 => H+ + Iminoaspartate + Ubiquinol-8  (cytosol)
   Genes: JKPJFFLP_04231

89. L-aspartate oxidase (ASPO5), EC 1.5.99
   L-Aspartate + Fumarate => H+ + Iminoaspartate + Succinate  (cytosol)
   Genes: JKPJFFLP_04231

90. L-aspartate oxidase (ASPO6), EC 1.4.3.16
   L-Aspartate + O2 => H+ + Hydrogen peroxide + Iminoaspartate  (cytosol)
   Genes: JKPJFFLP_04231

91. Cyclic pyranopterin monophosphate synthase (CPMPS), EC 4.1.99.18
   GTP + H2O => Cyclic pyranopterin monophosphate + Diphosphate  (cytosol)
   Genes: JKPJFFLP_00558 or (JKPJFFLP_00558 and JKPJFFLP_01824) or (JKPJFFLP_00558 and JKPJFFLP_04377)

92. 3,4-Dihydroxy-2-butanone-4-phosphate synthase (DB4PS), EC 4.1.99.12
   D-Ribulose 5-phosphate => 3,4-dihydroxy-2-butanone 4-phosphate + Formate + H+  (cytosol)
   Genes: JKPJFFLP_03246

93. Riboflavin synthase (RBFSa), EC 2.5.1.78
   4-(1-D-Ribitylamino)-5-aminouracil + 3,4-dihydroxy-2-butanone 4-phosphate => 6,7-Dimethyl-8-(1-D-ribityl)lumazine + 2 H2O + Phosphate  (cytosol)
   Genes: JKPJFFLP_03245 or JKPJFFLP_03247 or (JKPJFFLP_03245 and JKPJFFLP_03247)

94. Riboflavin synthase (RBFSb), EC 2.5.1.9
   2 6,7-Dimethyl-8-(1-D-ribityl)lumazine => 4-(1-D-Ribitylamino)-5-aminouracil + Riboflavin  (cytosol)
   Genes: JKPJFFLP_03245 or JKPJFFLP_03247 or (JKPJFFLP_03245 and JKPJFFLP_03247)

95. Riboflavin kinase (RBFK), EC 2.7.1.26
   ATP + Riboflavin => ADP + FMN + H+  (cytosol)
   Genes: JKPJFFLP_01782

96. FMN adenylyltransferase (FMNAT), EC 2.7.7.2
   ATP + FMN + H+ => FAD + Diphosphate  (cytosol)
   Genes: JKPJFFLP_01782

97. FMN reductase (FMNRx), EC 1.5.1.42
   FMN + H+ + NADH => Reduced FMN + NAD+  (cytosol)
   Genes: JKPJFFLP_00356 or JKPJFFLP_01053 or JKPJFFLP_02519

98. FMN reductase (FMNRx2), EC 1.5.1.39
   FMN + H+ + NADPH => Reduced FMN + NADP+  (cytosol)
   Genes: JKPJFFLP_00356 or JKPJFFLP_02519

99. Erythrose 4-phosphate dehydrogenase (E4PD), EC 1.2.1.72
   D-Erythrose 4-phosphate + H2O + NAD+ <=> 4-Phospho-D-erythronate + 2 H+ + NADH  (cytosol)
   Genes: JKPJFFLP_05407

100. Erythronate 4-phosphate (4per) dehydrogenase (PERD), EC 1.1.1.290
   4-Phospho-D-erythronate + NAD+ <=> H+ + NADH + 2-Oxo-3-hydroxy-4-phosphobutanoate  (cytosol)
   Genes: JKPJFFLP_02338

101. GDP diphosphokinase (GDPDPK), EC 2.7.6.5
   ATP + GDP => AMP + H+ + Guanosine 3',5'-bis(diphosphate)  (cytosol)
   Genes: JKPJFFLP_04810

102. Guanosine-3',5'-bis(diphosphate) 3'-diphosphatase (PPGPPDP), EC 3.1.7.2
   H2O + Guanosine 3',5'-bis(diphosphate) => GDP + Diphosphate  (cytosol)
   Genes: JKPJFFLP_04810

103. GTP cyclohydrolase I (GTPCI), EC 3.5.4.16
   GTP + H2O => 2-Amino-4-hydroxy-6-(erythro-1,2,3-trihydroxypropyl)dihydropteridine triphosphate + Formate + H+  (cytosol)
   Genes: JKPJFFLP_01261 or JKPJFFLP_02819 or JKPJFFLP_03202

104. Dihydroneopterin triphosphate pyrophosphatase (DNTPPA), EC 3.6.1.67
   2-Amino-4-hydroxy-6-(erythro-1,2,3-trihydroxypropyl)dihydropteridine triphosphate + H2O => Dihydroneopterin monophosphate + H+ + Diphosphate  (cytosol)
   Genes: JKPJFFLP_00770 or JKPJFFLP_02412 or JKPJFFLP_03492 or JKPJFFLP_03582 or JKPJFFLP_03839 or JKPJFFLP_04187

105. Dihydroneopterin monophosphate dephosphorylase (DNMPPA), EC 3.6.1.-
   Dihydroneopterin monophosphate + H2O => Dihydroneopterin + Phosphate  (cytosol)
   Genes: JKPJFFLP_02952 or JKPJFFLP_03839 or JKPJFFLP_04187

106. Dihydroneopterin aldolase reversible (DHNPA2r), EC 4.1.2.25
   Dihydroneopterin <=> 6-hydroxymethyl dihydropterin + Glycolaldehyde  (cytosol)
   Genes: JKPJFFLP_02669 or JKPJFFLP_03189

107. 6-hydroxymethyl-dihydropterin pyrophosphokinase (HPPK2), EC 2.7.6.3
   6-hydroxymethyl dihydropterin + ATP => 6-hydroxymethyl-dihydropterin pyrophosphate + AMP + H+  (cytosol)

108. GTP cyclohydrolase II (25drapp) (GTPCII2), EC 3.5.4.25
   GTP + 3 H2O => 2,5-Diamino-6-(ribosylamino)-4-(3H)-pyrimidinone 5'-phosphate + Formate + 2 H+ + Diphosphate  (cytosol)

109. Diaminohydroxyphosphoribosylaminopryrimidine deaminase (25drapp) (DHPPDA2), EC 3.5.4.26
   2,5-Diamino-6-(ribosylamino)-4-(3H)-pyrimidinone 5'-phosphate + H+ + H2O => 5-Amino-6-(5'-phosphoribosylamino)uracil + Ammonium  (cytosol)
   Genes: JKPJFFLP_03244

110. 5-amino-6-(5-phosphoribosylamino)uracil reductase (APRAUR), EC 1.1.1.193
   5-Amino-6-(5'-phosphoribosylamino)uracil + H+ + NADPH => 5-Amino-6-(5'-phosphoribitylamino)uracil + NADP+  (cytosol)
   Genes: JKPJFFLP_03244 or JKPJFFLP_03247

111. Pyrimidine phosphatase (PMDPHT), EC 3.1.3.-
   5-Amino-6-(5'-phosphoribitylamino)uracil + H2O => 4-(1-D-Ribitylamino)-5-aminouracil + Phosphate  (cytosol)
   Genes: JKPJFFLP_03247

112. GTP diphosphokinase (GTPDPK), EC 2.7.6.5
   ATP + GTP => AMP + Guanosine 3'-diphosphate 5'-triphosphate + H+  (cytosol)
   Genes: JKPJFFLP_02214 or JKPJFFLP_02790

113. Guanosine 3'-diphosphate 5'-triphosphate 3'-diphosphatase (GDPTPDP), EC 3.1.7.2
   Guanosine 3'-diphosphate 5'-triphosphate + H2O => GTP + Diphosphate  (cytosol)
   Genes: JKPJFFLP_04810

114. Hydroxyethylthiazole kinase (HETZK), EC 2.7.1.50
   4-Methyl-5-(2-hydroxyethyl)-thiazole + ATP => 4-Methyl-5-(2-phosphoethyl)-thiazole + ADP + H+  (cytosol)
   Genes: JKPJFFLP_03265

115. Hydroxymethylpyrimidine kinase (ATP) (HMPK1), EC 2.7.1.49
   4-Amino-5-hydroxymethyl-2-methylpyrimidine + ATP => 4-Amino-2-methyl-5-phosphomethylpyrimidine + ADP + H+  (cytosol)
   Genes: JKPJFFLP_03264 or JKPJFFLP_03728

116. Phosphomethylpyrimidine kinase (PMPK), EC 2.7.4.7
   4-Amino-2-methyl-5-phosphomethylpyrimidine + ATP => 2-Methyl-4-amino-5-hydroxymethylpyrimidine diphosphate + ADP  (cytosol)
   Genes: JKPJFFLP_03264 or JKPJFFLP_03728

117. 2-Methyl-4-amino-5-hydroxymethylpyrimidine diphosphatase (2MAHMP)
   2-Methyl-4-amino-5-hydroxymethylpyrimidine diphosphate + H2O => 4-Amino-2-methyl-5-phosphomethylpyrimidine + H+ + Phosphate  (cytosol)
   Genes: JKPJFFLP_03217 or JKPJFFLP_03514 or JKPJFFLP_04918

118. Isochorismate synthase (ICHORS), EC 5.4.4.2
   Chorismate <=> Isochorismate  (cytosol)
   Genes: JKPJFFLP_00312

119. Lipoyl(octanoyl) transferase (LIPOCT)
   H+ + Octanoyl-ACP (n-C8:0ACP) => Acyl carrier protein + Octanoate (protein bound)  (cytosol)
   Genes: JKPJFFLP_00567

120. 3-methyl-2-oxobutanoate hydroxymethyltransferase (MOHMT), EC 2.1.2.11
   3-Methyl-2-oxobutanoate + H2O + 5,10-Methylenetetrahydrofolate => 2-Dehydropantoate + 5,6,7,8-Tetrahydrofolate  (cytosol)
   Genes: JKPJFFLP_03470

121. 2-dehydropantoate 2-reductase (DPR), EC 1.1.1.169
   2-Dehydropantoate + H+ + NADPH => NADP+ + (R)-Pantoate  (cytosol)
   Genes: JKPJFFLP_01952 or JKPJFFLP_03546 or JKPJFFLP_03699

122. NAD diphosphatase (NADDP), EC 3.6.1.9
   H2O + NAD+ => AMP + 2 H+ + NMN  (cytosol)
   Genes: JKPJFFLP_00898

123. Nicotinamide-nucleotide adenylyltransferase (NMNAT), EC 2.7.7.18
   ATP + H+ + NMN => NAD+ + Diphosphate  (cytosol)
   Genes: JKPJFFLP_00190

124. NAD kinase (NADK), EC 2.7.1.23
   ATP + NAD+ => ADP + H+ + NADP+  (cytosol)
   Genes: JKPJFFLP_00513

125. NAD synthase (nh3) (NADS1), EC 6.3.1.5
   ATP + Deamino-NAD+ + Ammonium => AMP + H+ + NAD+ + Diphosphate  (cytosol)
   Genes: JKPJFFLP_02235 and JKPJFFLP_02236

126. Nicotinamidase (NNAM), EC 3.5.1.19
   H2O + Nicotinamide => Nicotinate + Ammonium  (cytosol)
   Genes: JKPJFFLP_00378 or JKPJFFLP_01096 or JKPJFFLP_04723

127. Octanoate non-lipoylated apo domain ligase (OCTNLL)
   ATP + H+ + Octanoate (n-C8:0) => AMP + Octanoate (protein bound) + Diphosphate  (cytosol)
   Genes: JKPJFFLP_03626

128. Ribosylnicotinamide kinase (RNMK), EC 2.7.1.22
   ATP + N Ribosylnicotinamide C11H15N2O5 => ADP + H+ + NMN  (cytosol)
   Genes: JKPJFFLP_02063

129. O-succinylbenzoate-CoA synthase (SUCBZS), EC 4.2.1.113
   2-Succinyl-6-hydroxy-2,4-cyclohexadiene-1-carboxylate => H2O + O-Succinylbenzoate  (cytosol)
   Genes: JKPJFFLP_00741

130. O-succinylbenzoate-CoA ligase (SUCBZL), EC 6.2.1.26
   ATP + CoA + O-Succinylbenzoate => AMP + Diphosphate + O-Succinylbenzoyl-CoA  (cytosol)
   Genes: JKPJFFLP_00311

131. Naphthoate synthase (NPHS), EC 4.1.3.36
   O-Succinylbenzoyl-CoA => CoA + 1,4-Dihydroxy-2-naphthoate  (cytosol)
   Genes: JKPJFFLP_00310

132. Tyrosine lyase (TYRL), EC 4.1.99.19
   S-Adenosyl-L-methionine + NADPH + L-Tyrosine => P-Cresol + 5'-Deoxyadenosine + Dehydroglycine + H+ + L-Methionine + NADP+  (cytosol)
   Genes: JKPJFFLP_03722